KBase model GCF_000145035.1: Methane metabolism
Organism: Butyrivibrio proteoclasticus B316
3 reactions and 6 genes.
The model file names no subsystems; reactions are grouped by the subsystem or pathway that their identifiers have in BiGG, VMH, KEGG or MetaCyc, so a group may be only a fragment of its pathway.

reaction | equation | compartment | EC | gene rule | PMID
ATP:D-fructose-6-phosphate 1-phosphotransferase | ATP + D-fructose-6-phosphate <=> ADP + H+ + D-fructose-1,6-bisphosphate | cytosol | 2.7.1.11 | BPR_RS13450 and BPR_RS14040 and BPR_RS05465 and BPR_RS01165 | -
D-Fructose-1,6-bisphosphate 1-phosphohydrolase | H2O + D-fructose-1,6-bisphosphate => Phosphate + D-fructose-6-phosphate | cytosol | 3.1.3.11 | BPR_RS10555 | -
D-fructose-1,6-bisphosphate D-glyceraldehyde-3-phosphate-lyase (glycerone-phosphate-forming) | D-fructose-1,6-bisphosphate <=> Glycerone-phosphate + Glyceraldehyde3-phosphate | cytosol | 4.1.2.13 | BPR_RS14745 | -